Pseudomonas_putida_GB-1_SEED_model (yw595/SEED): Pyruvate metabolism II: acetyl-CoA, acetogenesis from pyruvate
Organism: Pseudomonas putida
4 reactions and 14 genes.

- Acetyl-CoA + Dihydrolipoamide <-> CoA + S-Acetyldihydrolipoamide in the cytosol. acetyl-CoA:enzyme N6-(dihydrolipoyl)lysine S-acetyltransferase (EC 2.3.1.12), encoded by (peg.361) or (peg.593).
- Lipoamide + 2-Hydroxyethyl-ThPP <-> TPP + S-Acetyldihydrolipoamide in the cytosol. 2-(alpha-Hydroxyethyl)thiamine diphosphate:lipoamide (EC 1.2.4.1), encoded by peg.362.
- Pyruvate + TPP + H+ -> CO2 + 2-Hydroxyethyl-ThPP in the cytosol. pyruvate:thiamin diphosphate acetaldehydetransferase (EC 1.2.4.1), encoded by (peg.362) or (peg.4647 and peg.4648).
- H2O + NAD + Acetaldehyde -> NADH + Acetate + 2 H+ in the cytosol. Acetaldehyde:NAD+ oxidoreductase (EC 1.2.1.5), encoded by (peg.1856) or (peg.2247) or (peg.2457) or (peg.3099) or (peg.3225) or (peg.4083) or (peg.5138) or (peg.5295) or (peg.585).